Valine, leucine and isoleucine degradation in Ammonifex degensii KC4
Subsystem of KBase model GCF_000024605.1, a genome-scale metabolic model of Ammonifex degensii KC4. It holds 3 reactions and 2 genes.
The model file names no subsystems; reactions are grouped by the subsystem or pathway that their identifiers have in BiGG, VMH, KEGG or MetaCyc, so a group may be only a fragment of its pathway.

1. L-Isoleucine:2-oxoglutarate aminotransferase, EC 2.6.1.42
   2-Oxoglutarate + L-Isoleucine ⇌ L-Glutamate + 3MOP  (cytosol)
   Genes: ADEG_RS01120 and ADEG_RS01945

2. L-Valine:2-oxoglutarate aminotransferase, EC 2.6.1.42, 2.6.1.6
   2-Oxoglutarate + L-Valine ⇌ L-Glutamate + 3-Methyl-2-oxobutanoate  (cytosol)
   Genes: ADEG_RS01120 and ADEG_RS01945

3. L-Leucine:2-oxoglutarate aminotransferase, EC 2.6.1.42, 2.6.1.6, 2.6.1.67
   2-Oxoglutarate + L-Leucine ⇌ L-Glutamate + 4MOP  (cytosol)
   Genes: ADEG_RS01120 and ADEG_RS01945